One subsystem of SRR9206443.asm1 (Gibbons-Lab/2021_microbiome_course_data), a genome-scale metabolic model of an organism or community that the file does not name: 10 reactions and 7 genes.
The model file names no subsystems; reactions are grouped by the subsystem or pathway that their identifiers have in BiGG, VMH, KEGG or MetaCyc, so a group may be only a fragment of its pathway.

reaction | equation | compartment | EC | gene rule | PMID
L-arginine transport via ABC system | L-Arginine [extracellular space] + ATP [cytosol] + H2O [cytosol] -> ADP [cytosol] + L-Arginine [cytosol] + H+ [cytosol] + Phosphate [cytosol] | several | 3.6.3.21 | k141_107_52 or k141_69_18 or k141_93_139 or k141_93_158 | -
L-asparagine transport via ABC system | L-Asparagine [extracellular space] + ATP [cytosol] + H2O [cytosol] -> ADP [cytosol] + L-Asparagine [cytosol] + H+ [cytosol] + Phosphate [cytosol] | several | - | k141_107_52 or k141_69_18 or k141_93_139 | -
Glycine transport via ABC system | ATP [cytosol] + Glycine [extracellular space] + H2O [cytosol] -> ADP [cytosol] + Glycine [cytosol] + H+ [cytosol] + Phosphate [cytosol] | several | - | k141_107_52 or k141_69_18 or k141_93_139 | -
L-lysine transport via ABC system | ATP [cytosol] + H2O [cytosol] + L-Lysine [extracellular space] -> ADP [cytosol] + H+ [cytosol] + L-Lysine [cytosol] + Phosphate [cytosol] | several | 3.6.3.21 | k141_107_52 or k141_69_18 or k141_93_139 | -
NAabc | ATP [cytosol] + H2O [cytosol] + Sodium [extracellular space] -> ADP [cytosol] + H+ [cytosol] + Sodium [cytosol] + Phosphate [cytosol] | several | - | k141_11_31 or k141_93_90 | -
PHEabc | ATP [cytosol] + H2O [cytosol] + L-Phenylalanine [extracellular space] -> ADP [cytosol] + H+ [cytosol] + L-Phenylalanine [cytosol] + Phosphate [cytosol] | several | - | k141_107_52 or k141_69_18 or k141_93_139 | -
L-serine transport via ABC system | ATP [cytosol] + H2O [cytosol] + L-Serine [extracellular space] -> ADP [cytosol] + H+ [cytosol] + Phosphate [cytosol] + L-Serine [cytosol] | several | - | k141_107_52 or k141_69_18 or k141_93_139 | -
L-threonine transport via ABC system | ATP [cytosol] + H2O [cytosol] + L-Threonine [extracellular space] -> ADP [cytosol] + H+ [cytosol] + Phosphate [cytosol] + L-Threonine [cytosol] | several | - | k141_107_52 or k141_115_6 or k141_69_18 or k141_93_139 | -
TRPabc | ATP [cytosol] + H2O [cytosol] + L-Tryptophan [extracellular space] -> ADP [cytosol] + H+ [cytosol] + Phosphate [cytosol] + L-Tryptophan [cytosol] | several | - | k141_107_52 or k141_69_18 or k141_93_139 | -
TYRabc | ATP [cytosol] + H2O [cytosol] + L-Tyrosine [extracellular space] -> ADP [cytosol] + H+ [cytosol] + Phosphate [cytosol] + L-Tyrosine [cytosol] | several | - | k141_107_52 or k141_69_18 or k141_93_139 | -

Genes: k141_107_52, k141_69_18, k141_93_139, k141_93_158, k141_11_31, k141_93_90, k141_115_6

Subsystem: ATP-driven transport